Organism: Mus musculus
Category: Metabolic
Propagated by homology from PW017073

Description:
A triglyceride (TG, triacylglycerol, TAG, or triacylglyceride) is an ester derived from glycerol and three fatty acids. Triglycerides are the main constituents of body fat in humans and other animals, as well as vegetable fat. They are also present in the blood to enable the bidirectional transference of adipose fat and blood glucose from the liver, and are a major component of human skin oils (Wikipedia). De novo biosynthesis of triglycerides is also known as the phosphatidic acid pathway, and it is mainly associated with the liver and adipose tissue. All membrane-localized enzymes are coloured dark green in the image. First, dihydroxyacetone phosphate (or glycerone phosphate) from glycolysis is used by the cytosolic enzyme glycerol-3-phosphate dehydrogenase [NAD(+)] to synthesize sn-glycerol 3-phosphate. Second, the mitochondrial outer membrane enzyme glycerol-3-phosphate acyltransferase esterifies an acyl-group to the sn-1 position of sn-glycerol 3-phosphate to form 1-acyl-sn-glycerol 3-phosphate (lysophosphatidic acid or LPA). The next three steps are localized to the endoplasmic reticulum membrane. The enzyme 1-acyl-sn-glycerol-3-phosphate acyltransferase converts LPA into phosphatidic acid (1,2-diacyl-sn-glycerol 3-phosphate) by esterifying an acyl-group to the sn-2 position of the glycerol backbone. Next, magnesium-dependent phosphatidate phosphatase catalyzes the conversion of phosphatidic acid into diacylglycerol. Last, the enzyme diacylglycerol O-acyltransferase synthesizes triacylglycerol from diacylglycerol and a fatty acyl-CoA.

Reactions and transport:
1. NADH + Dihydroxyacetone phosphate + Hydrogen Ion => NAD + Glycerol 3-phosphate; catalyst: Glycerol-3-phosphate dehydrogenase [NAD(+)], cytoplasmic (Gpd1)
2. Tetradecanoyl-CoA + Glycerol 3-phosphate => Coenzyme A + LPA(14:0/0:0); catalyst: Glycerol-3-phosphate acyltransferase 1, mitochondrial (Gpam)
3. Transport: LPA(14:0/0:0) [Mitochondrial Outer Membrane] => LPA(14:0/0:0) [Endoplasmic Reticulum Membrane]
4. LPA(14:0/0:0) + Tetradecanoyl-CoA => Coenzyme A + PA(14:0/14:0); catalyst: 1-acyl-sn-glycerol-3-phosphate acyltransferase beta (Agpat2)
5. PA(14:0/14:0) + Water => DG(14:0/14:0/0:0) + Phosphate; catalyst: Phosphatidate phosphatase LPIN1 (Lpin1)
6. Tetracosanoyl-CoA + DG(14:0/14:0/0:0) => Coenzyme A + TG(14:0/14:0/24:0); catalyst: Diacylglycerol O-acyltransferase 1 (Dgat1)

Linked pathways:
Glycolysis via Dihydroxyacetone phosphate

Proteins:
Diacylglycerol O-acyltransferase 1 (Dgat1, Q9Z2A7); Glycerol-3-phosphate acyltransferase 1, mitochondrial (Gpam, Q61586); Phosphatidate phosphatase LPIN1 (Lpin1, Q91ZP3); 1-acyl-sn-glycerol-3-phosphate acyltransferase beta (Agpat2, Q8K3K7); Glycerol-3-phosphate dehydrogenase [NAD(+)], cytoplasmic (Gpd1, P13707)

Metabolites:
Coenzyme A; DG(14:0/14:0/0:0); Dihydroxyacetone phosphate; Glycerol 3-phosphate; Hydrogen Ion; LPA(14:0/0:0); NAD; NADH; PA(14:0/14:0); Phosphate; TG(14:0/14:0/24:0); Tetracosanoyl-CoA; Tetradecanoyl-CoA; Water

References:
PMID 8944226

Pathway: De Novo Triacylglycerol Biosynthesis TG(14:0/14:0/24:0) (SMP0063927, PW064937)